Glutamate metabolism in an organism or community that the file does not name
Subsystem of SRR9220767.asm1 (Gibbons-Lab/2021_microbiome_course_data), a genome-scale metabolic model of an organism or community that the file does not name. It holds 8 reactions and 13 genes.
The model file names no subsystems; reactions are grouped by the subsystem or pathway that their identifiers have in BiGG, VMH, KEGG or MetaCyc, so a group may be only a fragment of its pathway.

1. Glutaminase, EC 1.4.1.13, 1.4.7.1, 3.5.1.2, 3.5.1.38, 4.3.3.6, 6.3.4.2, 6.3.5.2, 6.3.5.4, 6.3.5.5
   L-Glutamine + H2O → L-Glutamate + Ammonium  (periplasm)
   Genes: k141_36_5
   Rhea 15889, 15890; KEGG R00256; MetaNetX MNXR100030

2. UDP N acetylglucosamine diphosphorylase, EC 2.7.7.23
   N-Acetyl-D-glucosamine 1-phosphate + H+ + UTP ⇌ Diphosphate + UDP-N-acetyl-D-galactosamine  (cytosol)
   Genes: k141_8_39
   MetaNetX MNXR105047

3. Glutamine synthetase, EC 6.3.1.2
   ATP + L-Glutamate + Ammonium → ADP + L-Glutamine + H+ + Phosphate  (cytosol)
   Genes: k141_45_164
   Rhea 16169, 16170; KEGG R00253; MetaNetX MNXR100024

4. Glutaminase, EC 1.4.1.13, 1.4.7.1, 3.5.1.2, 3.5.1.38, 4.3.3.6, 6.3.4.2, 6.3.5.2, 6.3.5.4, 6.3.5.5
   L-Glutamine + H2O → L-Glutamate + Ammonium  (cytosol)
   Genes: k141_15_87 or k141_15_88 or k141_20_53 or k141_25_118 or k141_36_5 or k141_41_59 or k141_50_2
   Rhea 15889, 15890; KEGG R00256; MetaNetX MNXR100030

5. Glutamate dehydrogenase  NAD, EC 1.4.1.2, 1.4.1.3, 1.4.1.4
   L-Glutamate + H2O + Nicotinamide adenine dinucleotide ⇌ 2-Oxoglutarate + H+ + Nicotinamide adenine dinucleotide - reduced + Ammonium  (cytosol)
   Genes: k141_10_2
   Rhea 15133, 15134; KEGG R00243; MetaNetX MNXR100085

6. Glutamate dehydrogenase (NADP), EC 1.4.1.13, 1.4.1.3, 1.4.1.4
   L-Glutamate + H2O + Nicotinamide adenine dinucleotide phosphate ⇌ 2-Oxoglutarate + H+ + Nicotinamide adenine dinucleotide phosphate - reduced + Ammonium  (cytosol)
   Genes: k141_10_2
   Rhea 11612, 11613; KEGG R00248; MetaNetX MNXR100086

7. Glutamate synthase  NADH2, EC 1.4.1.14
   2-Oxoglutarate + L-Glutamine + H+ + Nicotinamide adenine dinucleotide - reduced → 2 L-Glutamate + Nicotinamide adenine dinucleotide  (cytosol)
   Genes: k141_15_49 or k141_45_206 or k141_50_2
   Rhea 13753, 13754; KEGG R00093; MetaNetX MNXR100289

8. Glutamate synthase (NADPH), EC 1.4.1.13
   2-Oxoglutarate + L-Glutamine + H+ + Nicotinamide adenine dinucleotide phosphate - reduced → 2 L-Glutamate + Nicotinamide adenine dinucleotide phosphate  (cytosol)
   Genes: k141_15_198 or k141_45_206 or k141_50_2
   Rhea 15501, 15502; KEGG R00114; MetaNetX MNXR100291